# Citrate Lyase Activation (PW527271)

Organism: Escherichia coli APEC O1
Category: Metabolic
Propagated by homology from PW002075

## Summary
The citrate lyase activation starts with a 3-dephospho-CoA reacting with ATP and a hydrogen ion through a triphosphoribosyl-dephospho-CoA synthase resulting in a adenine and a 2'-(5'-triphospho-alpha-D-ribosyl)-3'-dephospho-CoA. The latter compound in turn reacts with with a citrate lyase acyl-carrier protein through a apo-citrate lyase phosphoribosyl-dephospho-CoA transferase resulting in the release of a pyrophosphate and a hydrogen ion and a holo citrate lyase acyl-carrier protein.This protein complex can either react with a hydrogen ion and a acetate resulting in the release of a water and an acetyl-holo citrate lyase acyl-carrier protein. The holo acyl-carrier protein creacts with an ATP and an acetate through a citrate lyase synthase resulting in the release of an AMP, a pyrophosphate and an acetyl-holo citrate lyase acyl-ccarrier protein. The holo citrate lyase acyl-carrier protein can also interact with an S-acetyl phosphopantethiene resulting in the release of a 4-phosphopantethiene and an acetyl-holo citrate lyase acyl-carrier protein.